Arginine and proline metabolism in Helicobacter cinaedi CCUG 18818 ATCC BAA 847
Subsystem of EMBL GEMs Helicobacter cinaedi CCUG 18818 ATCC BAA 847, a genome-scale metabolic model of Helicobacter cinaedi CCUG 18818 ATCC BAA 847. It holds 21 reactions and 16 genes.
The model file names no subsystems; reactions are grouped by the subsystem or pathway that their identifiers have in BiGG, VMH, KEGG or MetaCyc, so a group may be only a fragment of its pathway.

1. 4-aminobutyrate transaminase, EC 2.6.1.19
   4-Aminobutanoate + 2-Oxoglutarate → L-Glutamate + Succinic semialdehyde  (cytosol)
   Genes: WP_002955867.1

2. N-acetylglutamate synthase, EC 2.3.1.1
   Acetyl-CoA + L-Glutamate → N-Acetyl-L-glutamate + Coenzyme A + H+  (cytosol)
   Genes: WP_002955801.1 or WP_002955915.1

3. Acetylglutamate kinase, EC 2.7.2.8
   N-Acetyl-L-glutamate + ATP → N-Acetyl-L-glutamyl 5-phosphate + ADP  (cytosol)
   Genes: WP_015453750.1

4. N-acetyl-g-glutamyl-phosphate reductase, EC 1.2.1.38
   N-Acetyl-L-glutamate 5-semialdehyde + Nicotinamide adenine dinucleotide phosphate + Phosphate ⇌ N-Acetyl-L-glutamyl 5-phosphate + H+ + Nicotinamide adenine dinucleotide phosphate - reduced  (cytosol)
   Genes: WP_015453837.1

5. Acetylornithine transaminase, EC 2.6.1.11
   N2-Acetyl-L-ornithine + 2-Oxoglutarate ⇌ N-Acetyl-L-glutamate 5-semialdehyde + L-Glutamate  (cytosol)
   Genes: WP_002955867.1

6. Glutamate 5-kinase, EC 2.7.2.11
   ATP + L-Glutamate → ADP + L-Glutamate 5-phosphate  (cytosol)
   Genes: WP_015453579.1

7. Glutamate-5-semialdehyde dehydrogenase, EC 1.2.1.41
   L-Glutamate 5-phosphate + H+ + Nicotinamide adenine dinucleotide phosphate - reduced → L-Glutamate 5-semialdehyde + Nicotinamide adenine dinucleotide phosphate + Phosphate  (cytosol)
   Genes: WP_002955609.1

8. L-glutamate 5-semialdehyde dehydratase (spontaneous)
   L-Glutamate 5-semialdehyde → 1-Pyrroline-5-carboxylate + H+ + H2O  (cytosol)
   Genes: none (spontaneous)

9. Pyrroline-5-carboxylate reductase, EC 1.5.1.2
   1-Pyrroline-5-carboxylate + 2 H+ + Nicotinamide adenine dinucleotide phosphate - reduced → Nicotinamide adenine dinucleotide phosphate + L-Proline  (cytosol)
   Genes: WP_002957146.1

10. Adenosylmethionine decarboxylase, EC 4.1.1.50
   S-Adenosyl-L-methionine + H+ → S-Adenosylmethioninamine + CO2  (cytosol)

11. Spermidine synthase, EC 2.5.1.16
   S-Adenosylmethioninamine + Putrescine → 5-Methylthioadenosine + H+ + Spermidine  (cytosol)
   Genes: WP_015453435.1

12. Methylthioadenosine nucleosidase, EC 3.2.2.9
   5-Methylthioadenosine + H2O → 5-Methylthio-D-ribose + Adenine  (cytosol)

13. Glutathionylspermidine synthetase, EC 6.3.1.8, 6.3.1.9
   ATP + Reduced glutathione + Spermidine → ADP + Glutathionylspermidine + H+ + Phosphate  (cytosol)
   Genes: WP_002956446.1

14. Glutathionylspermidine amidase, EC 3.5.1.-, 3.5.1.78
   Glutathionylspermidine + H2O → Reduced glutathione + Spermidine  (cytosol)
   Genes: WP_002956446.1

15. Arginine decarboxylase, EC 4.1.1.19
   L-Arginine + H+ → Agmatine + CO2  (periplasm)

16. Carbamoyl-phosphate synthase (glutamine-hydrolysing), EC 6.3.5.5
   2 ATP + L-Glutamine + H2O + Bicarbonate → 2 ADP + Carbamoyl phosphate + L-Glutamate + 2 H+ + Phosphate  (cytosol)
   Genes: WP_002955693.1 and WP_015453432.1

17. Ornithine carbamoyltransferase, EC 2.1.3.3
   Carbamoyl phosphate + Ornithine ⇌ L-Citrulline + H+ + Phosphate  (cytosol)
   Genes: WP_002957382.1

18. Argininosuccinate synthase, EC 6.3.4.5
   L-Aspartate + ATP + L-Citrulline → AMP + N(omega)-(L-Arginino)succinate + H+ + Diphosphate  (cytosol)
   Genes: WP_002955979.1

19. Argininosuccinate lyase, EC 4.3.2.1
   N(omega)-(L-Arginino)succinate ⇌ L-Arginine + Fumarate  (cytosol)
   Genes: WP_015453507.1

20. Arginine decarboxylase, EC 4.1.1.19
   L-Arginine + H+ → Agmatine + CO2  (cytosol)
   Genes: WP_002955968.1

21. Ornithine transaminase, EC 2.6.1.13
   2-Oxoglutarate + Ornithine → L-Glutamate + L-Glutamate 5-semialdehyde  (cytosol)
   Genes: WP_002955867.1